One subsystem of AGORA2 Escherichia coli F11, a genome-scale metabolic model of Escherichia coli F11, version 2.01: 34 reactions and 86 genes.

reaction | equation | compartment | EC | gene rule | PMID
S-(2-Hydroxyacyl)glutathione hydrolase | H2O + S-(2-Hydroxyacyl)glutathione <=> 2-Hydroxy carboxylate + Reduced glutathione | cytosol | - | WP_001298248.1 | -
Lactoylglutathione Lyase | Reduced glutathione + methylglyoxal => (R)-S-lactoylglutathionate(1-) | cytosol | 4.4.1.5 | WP_001237802.1 or ECF11_RS18630 | -
Hydroxyacylglutathione Hydrolase | H2O + (R)-S-lactoylglutathionate(1-) => Reduced glutathione + H+ + D-lactate | cytosol | 3.1.2.6 | (ECF11_RS08185 or WP_001052743.1) or WP_001298248.1 | -
D-Lactate dehydrogenase irreversible | 2 Ferricytochrome c + D-lactate => 2 Ferrocytochrome C + 2 H+ + Pyruvate | cytosol | 1.1.2.4, 1.1.2.5 | WP_000097381.1 or ECF11_RS06205 or ECF11_RS01010 | -
2-aceto-2-hydroxybutanoate synthase | 2-Oxobutanoate + H+ + Pyruvate => (S)-2-Aceto-2-hydroxybutanoate + CO2 | cytosol | 2.2.1.6 | WP_000168499.1 or WP_001315617.1 or WP_000751617.1 | -
D-Lactate Dehydrogenase | D-lactate + NAD+ <=> H+ + NADH + Pyruvate | cytosol | 1.1.1.28 | (ECF11_RS06205 or WP_000097381.1 or ECF11_RS01010) or (ECF11_RS06205 or WP_000097381.1 or ECF11_RS01010) | -
pyruvate formate lyase | CoA + Pyruvate => Acetyl-CoA + Formate | cytosol | 2.3.1.54 | (ECF11_RS14820 or ECF11_RS20240 or ECF11_RS04145 or ECF11_RS12155) or (ECF11_RS11610 or ECF11_RS04150 or ECF11_RS20245 or ECF11_RS14825) | -
acetaldehyde dehydrogenase (acetylating) | Acetaldehyde + CoA + NAD+ <=> Acetyl-CoA + H+ + NADH | cytosol | 1.2.1.10 | WP_000570989.1 or (ECF11_RS15890 or ECF11_RS05585 or ECF11_RS04130) | -
Acetyl-CoA:carbon-dioxide ligase (ADP-forming) | Acetyl-CoA + Carboxybiotin-carboxyl-carrier protein => Holocarboxylase (biotin covalent bound to Lys residue of apoC) + Malonyl-CoA | cytosol | 6.4.1.2 | ECF11_RS15050 and ECF11_RS01950 | -
Pyruvate-flavodoxin oxidoreductase (EC 1.2.7.-) | Acetyl-CoA + CO2 + Reduced ferredoxin <=> CoA + Oxidized ferredoxin + H+ + Pyruvate | cytosol | 1.2.7.1 | ECF11_RS06190 | -
pyruvate oxidase | H2O + Pyruvate + Ubiquinone-8 => Acetate + CO2 + Ubiquinol-8 | cytosol | 1.2.2.2 | ECF11_RS11385 | -
acetate kinase | Acetate + ATP <=> Acetyl phosphate + ADP | cytosol | 2.7.2.1 | (ECF11_RS12150 or ECF11_RS01850 or WP_000095707.1) or (ECF11_RS12150 or WP_001298325.1) | -
acylphosphatase (2) | Acetyl phosphate + H2O => Acetate + H+ + phosphate | cytosol | 3.6.1.7 | ECF11_RS12995 | -
Pyrophosphate:acetate phosphotransferase | Acetate + Diphosphate => Acetyl phosphate + phosphate | cytosol | - | ECF11_RS04670 or ECF11_RS19285 or ECF11_RS12530 or WP_000037976.1 or WP_000240544.1 or WP_000855405.1 or WP_000661659.1 or WP_000428628.1 or ECF11_RS21375 | -
phosphotransacetylase | Acetyl-CoA + phosphate <=> Acetyl phosphate + CoA | cytosol | 2.3.1.8 | WP_000583009.1 or WP_000086708.1 or ECF11_RS01855 | -
pyruvate oxidase | H+ + O2 + phosphate + Pyruvate => Acetyl phosphate + CO2 + Hydrogen peroxide | cytosol | 1.2.3.3 | WP_000815370.1 | -
Formate-hydrogen lyase | Formate + H+ => CO2 + Hydrogen | cytosol | 1.2.1.2, 1.12.1.2 | - | -
D-lactate dehydrogenase | D-lactate + Ubiquinone-8 => Pyruvate + Ubiquinol-8 | cytosol | 1.1.2.4 | ECF11_RS01010 or ECF11_RS06205 or WP_000097381.1 | -
L-Citramalyl-CoA hydro-lyase | (3S)-citramalyl-CoA(5-) <=> H2O + itaconyl-CoA(5-) | cytosol | - | ECF11_RS02350 | -
aldehyde dehydrogenase (aminoacetaldehyde, nad[c]) | Aminoacetaldehyde + H2O + NAD+ <=> Glycine + 2 H+ + NADH | cytosol | 1.2.1.3 | WP_001075696.1 or WP_000183978.1 or WP_000115979.1 or WP_000153502.1 | -
(R)-Acetoin racemase | (R)-Acetoin <=> (S)-Acetoin | cytosol | - | ECF11_RS08705 or WP_000816280.1 | -
(S)-alpha-hydroxyglutarate dehydrogenase | NAD+ + (S)-2-Hydroxyglutarate <=> 2-Oxoglutarate + H+ + NADH | cytosol | - | WP_001298127.1 | -
2-Oxogluterate synthase | CO2 + NADH + Succinyl-CoA => 2-Oxoglutarate + CoA + NAD+ | cytosol | 1.2.4.2, 1.8.1.4, 2.3.1.61 | (ECF11_RS22055 or ECF11_RS10890) or ECF11_RS10900 or (ECF11_RS10895 or ECF11_RS22050) | -
alcohol dehydrogenase (glycerol) | D-Glyceraldehyde + H+ + NADH <=> Glycerol + NAD+ | cytosol | 1.1.1.1 | WP_001298045.1 or ECF11_RS05585 or ECF11_RS02960 or ECF11_RS21515 or ECF11_RS15525 or WP_000234744.1 or WP_001288714.1 or ECF11_RS04580 or ECF11_RS19275 or WP_000645215.1 or WP_001058802.1 or WP_000737379.1 or ECF11_RS21115 | -
Dihydroxyacetone phosphotransferase | glycerone + Phosphoenolpyruvate => Dihydroxyacetone phosphate + Pyruvate | cytosol | 2.7.1.121 | (ECF11_RS05370 or ECF11_RS03835) or (ECF11_RS05370 or ECF11_RS03835) or (ECF11_RS03835 or ECF11_RS05370) or ECF11_RS05375 or (ECF11_RS05370 or ECF11_RS03835) or ECF11_RS05380 | -
Methylglyoxal Synthase | Dihydroxyacetone phosphate => methylglyoxal + phosphate | cytosol | 4.2.3.3 | WP_001295939.1 or ECF11_RS12965 | -
Lactaldehyde Dehydrogenase | H2O + (S)-lactaldehyde + NAD+ => 2 H+ + L-lactate + NADH | cytosol | 1.2.1.22 | ECF11_RS02965 or ECF11_RS06270 | -
S lactate acetaldehyde lyase formate forming | L-lactate => Acetaldehyde + Formate | cytosol | - | ECF11_RS17195 | -
L-Lactate dehydrogenase, irreversible | 2 Ferricytochrome c + L-lactate => 2 Ferrocytochrome C + 2 H+ + Pyruvate | cytosol | - | ECF11_RS02885 or ECF11_RS04410 | -
L-Lactate dehydrogenase (ubiquinone) | L-lactate + Ubiquinone-8 => Pyruvate + Ubiquinol-8 | cytosol | 1.1.2.3 | ECF11_RS04410 or ECF11_RS02885 | -
L-Lactate dehydrogenase (menaquinone) | L-lactate + Menaquinone 8 => Menaquinol 8 + Pyruvate | cytosol | 1.1.2.3 | ECF11_RS02885 or ECF11_RS04410 | -
Lactaldehyde reductase (glycolaldehyde) | glycolaldehyde + H+ + NADH <=> 1,2-Ethanediol + NAD+ | cytosol | - | ECF11_RS06650 or WP_001541711.1 | -
Malic Enzyme (NADP) | L-malate + NADP+ => CO2 + NADPH + Pyruvate | cytosol | 1.1.1.40 | ECF11_RS15930 | -
phosphoenolpyruvate carboxylase | CO2 + H2O + Phosphoenolpyruvate => H+ + Oxaloacetate + phosphate | cytosol | 4.1.1.31 | WP_001005579.1 or ECF11_RS14845 | -

Genes: WP_001298248.1, ECF11_RS02350, WP_001075696.1, WP_000183978.1, WP_000115979.1, WP_000153502.1, WP_000570989.1, ECF11_RS15890, ECF11_RS05585, ECF11_RS04130, ECF11_RS15050, ECF11_RS01950, WP_000168499.1, WP_001315617.1, WP_000751617.1, ECF11_RS12150, ECF11_RS01850, WP_000095707.1, WP_001298325.1, ECF11_RS08705, WP_000816280.1, ECF11_RS12995, WP_001298127.1, ECF11_RS22055, ECF11_RS10890, ECF11_RS10900, ECF11_RS10895, ECF11_RS22050, WP_001298045.1, ECF11_RS02960, ECF11_RS21515, ECF11_RS15525, WP_000234744.1, WP_001288714.1, ECF11_RS04580, ECF11_RS19275, WP_000645215.1, WP_001058802.1, WP_000737379.1, ECF11_RS21115, ECF11_RS05370, ECF11_RS03835, ECF11_RS05375, ECF11_RS05380, WP_000097381.1, ECF11_RS06205, ECF11_RS01010, ECF11_RS08185, WP_001052743.1, ECF11_RS17195, ECF11_RS02965, ECF11_RS06270, ECF11_RS06650, WP_001541711.1, WP_001237802.1, ECF11_RS18630, ECF11_RS02885, ECF11_RS04410, ECF11_RS15930, WP_001295939.1, ECF11_RS12965, ECF11_RS14820, ECF11_RS20240, ECF11_RS04145, ECF11_RS12155, ECF11_RS11610, ECF11_RS04150, ECF11_RS20245, ECF11_RS14825, ECF11_RS06190, ECF11_RS11385, WP_001005579.1, ECF11_RS14845, ECF11_RS04670, ECF11_RS19285, ECF11_RS12530, WP_000037976.1, WP_000240544.1, WP_000855405.1, WP_000661659.1, WP_000428628.1, ECF11_RS21375, WP_000583009.1, WP_000086708.1, ECF11_RS01855, WP_000815370.1

Subsystem: Pyruvate metabolism